Taurine and hypotaurine metabolism in Mus musculus
Subsystem of iMM1415 (opencobra/m_model_collection), a genome-scale metabolic model of Mus musculus. It holds 7 reactions and 5 genes.
The model file names no subsystems; reactions are grouped by the subsystem or pathway that their identifiers have in BiGG, VMH, KEGG or MetaCyc, so a group may be only a fragment of its pathway.

- Cysteamine C2H8NS + O2 → 2 H+ + Hypotaurine; 2-Aminoethanesulfinic acid in the cytosol. Cysteamine oxygenase (EC 1.13.11.19), no gene assigned.
- O2 + 2 H+ + 2 Hypotaurine; 2-Aminoethanesulfinic acid → 2 Taurine C2H7NO3S in the cytosol. Hypotaurine oxidase, no gene assigned.
- Sodium [cytosol] + Taurine C2H7NO3S [cytosol] ⇌ Taurine C2H7NO3S [glyoxysome] + Sodium [glyoxysome]. Taurine transport (sodium symport) (cytosol to peroxisome), encoded by Slc6a6.
- L-Cysteine + O2 → 3-Sulfino-L-alanine + 2 H+ in the cytosol. Cysteine oxidase (EC 1.13.11.20), encoded by Cdo1.
- 3-Sulfino-L-alanine + H+ → CO2 + Hypotaurine; 2-Aminoethanesulfinic acid in the cytosol. 3-Sulfino-L-alanine carboxy-lyase (EC 4.1.1.29), encoded by Csad or Gad1 or Gad2 or Gad1.
- 2 3-Sulfino-L-alanine + O2 + 2 H+ → 2 L-Cysteate in the cytosol. Cysteinesulfinic acid oxidase, no gene assigned.
- H+ + L-Cysteate → CO2 + Taurine C2H7NO3S in the cytosol. 3-Sulfoalanine carboxy-lyase (EC 4.1.1.15, 4.1.1.29), encoded by Csad or Gad1 or Gad2 or Gad1.